# Tyrosine metabolism - Acinetobacter sp. TTH0-4
KEGG pathway att00350
Organism: Acinetobacter sp. TTH0-4 (Prokaryotes > Bacteria > other Gammaproteobacteria > Acinetobacter)
Projected from a reference pathway through KEGG orthologs, so not all of it need apply to this organism.
Only part of this genome's gene assignments is listed here.
Class: Metabolism > Amino acid metabolism

## Tyrosine degradation, tyrosine => homogentisate (module M00044, partly present)
1. L-Tyrosine <=> 3-(4-Hydroxyphenyl)pyruvate. L-Tyrosine + 2-Oxoglutarate <=> 3-(4-Hydroxyphenyl)pyruvate + L-Glutamate (R00734, EC 2.6.1.1, 2.6.1.57, 2.6.1.9). Catalysed by aspartate aminotransferase: AMQ28_12850; histidinol-phosphate aminotransferase: AMQ28_05130; aromatic-amino-acid transaminase: AMQ28_00450.
2. 3-(4-Hydroxyphenyl)pyruvate => Homogentisate. 3-(4-Hydroxyphenyl)pyruvate + Oxygen <=> Homogentisate + CO2 (R02521, EC 1.13.11.27). Catalysed by 4-hydroxyphenylpyruvate dioxygenase: AMQ28_00460.
3. Homogentisate => 4-Maleylacetoacetate. Reaction R02519.
4. 4-Maleylacetoacetate <=> 4-Fumarylacetoacetate (R03181, EC 5.2.1.2). Catalysed by maleylacetoacetate isomerase: AMQ28_13600.
5. 4-Fumarylacetoacetate => Acetoacetate + Fumarate. Acetoacetate + Fumarate <=> 4-Fumarylacetoacetate + H2O (R01364, EC 3.7.1.2). Catalysed by fumarylacetoacetase: AMQ28_13605.

## Further reactions
- 5-Carboxymethyl-2-hydroxymuconate <=> 5-Carboxy-2-oxohept-3-enedioate (R04379, EC 5.3.3.10). Catalysed by 5-carboxymethyl-2-hydroxymuconate isomerase: AMQ28_11395.
- Succinate semialdehyde => Succinate. Succinate semialdehyde + NAD+ + H2O <=> Succinate + NADH + H+ (R00713, EC 1.2.1.16). Catalysed by succinate-semialdehyde dehydrogenase / glutarate-semialdehyde dehydrogenase: gabD (AMQ28_12770).
- Succinate semialdehyde => Succinate. Succinate semialdehyde + NADP+ + H2O <=> Succinate + NADPH + H+ (R00714, EC 1.2.1.16, 1.2.1.79). Catalysed by succinate-semialdehyde dehydrogenase / glutarate-semialdehyde dehydrogenase: gabD.
- 3,4-Dihydroxyphenylethyleneglycol <=> 3,4-Dihydroxymandelaldehyde. 3,4-Dihydroxyphenylethyleneglycol + NAD+ <=> 3,4-Dihydroxymandelaldehyde + NADH + H+ (R04880, EC 1.1.1.1). Catalysed by alcohol dehydrogenase: AMQ28_01480, AMQ28_12015; S-(hydroxymethyl)glutathione dehydrogenase / alcohol dehydrogenase: AMQ28_00445; alcohol dehydrogenase, propanol-preferring: AMQ28_07090.
